Cardiolipin Biosynthesis CL(i-15:0/i-15:0/17:0/17:0) (PW599516)

Organism: Bos taurus
Category: Metabolic
Propagated by homology from PW450743

Summary:
Cardiolipin (CL) is an important component of the inner mitochondrial membrane where it constitutes about 20% of the total lipid composition. It is essential for the optimal function of numerous enzymes that are involved in mitochondrial energy metabolism (Wikipedia). Cardiolipin biosynthesis occurs mainly in the mitochondria, but there also exists an alternative synthesis route for CDP-diacylglycerol that takes place in the endoplasmic reticulum. This second route may supplement this pathway. All membrane-localized enzymes are coloured dark green in the image. First, dihydroxyacetone phosphate (or glycerone phosphate) from glycolysis is used by the cytosolic enzyme glycerol-3-phosphate dehydrogenase [NAD(+)] to synthesize sn-glycerol 3-phosphate. Second, the mitochondrial outer membrane enzyme glycerol-3-phosphate acyltransferase esterifies an acyl-group to the sn-1 position of sn-glycerol 3-phosphate to form 1-acyl-sn-glycerol 3-phosphate (lysophosphatidic acid or LPA). Third, the enzyme 1-acyl-sn-glycerol-3-phosphate acyltransferase converts LPA into phosphatidic acid (PA or 1,2-diacyl-sn-glycerol 3-phosphate) by esterifying an acyl-group to the sn-2 position of the glycerol backbone. PA is then transferred to the inner mitochondrial membrane to continue cardiolipin synthesis. Fourth, magnesium-dependent phosphatidate cytidylyltransferase catalyzes the conversion of PA into CDP-diacylglycerol. Fifth, CDP-diacylglycerol--glycerol-3-phosphate 3-phosphatidyltransferase synthesizes phosphatidylglycerophosphate (PGP). Sixth, phosphatidylglycerophosphatase and protein-tyrosine phosphatase dephosphorylates PGP to form phosphatidylglycerol (PG). Last, cardiolipin synthase catalyzes the synthesis of cardiolipin by transferring a phosphatidyl group from a second CDP-diacylglycerol to PG. It requires a divalent metal cation cofactor.

Reactions among these elements:
1. Dihydroxyacetone phosphate + NADH => Glycerol 3-phosphate + NAD; catalysed by Glycerol-3-phosphate dehydrogenase [NAD(+)], cytoplasmic (GPD1)
2. Isopentadecanoyl-CoA + Glycerol 3-phosphate => Coenzyme A + LysoPA(i-15:0/0:0); catalysed by Glycerol-3-phosphate acyltransferase

Proteins:
Glycerol-3-phosphate dehydrogenase [NAD(+)], cytoplasmic (GPD1, Q5EA88); Glycerol-3-phosphate dehydrogenase [NAD(+)], cytoplasmic (GPD1, Q2HJE6); Phosphatidate cytidylyltransferase 2 (CDS2, A0JNC1); CDP-diacylglycerol--glycerol-3-phosphate 3-phosphatidyltransferase, mitochondrial (PGS1, Q2KJ28); Glycerol-3-phosphate acyltransferase; 1-Acyl-sn-glycerol-3-phosphate acyltransferase epsilon; Phosphatidylglycerophosphatase and protein-tyrosine phosphatase 1; Cardiolipin synthase

Genes in the diagram:
GPAM, AGPAT4, PTPMT1, CRLS1

Metabolites:
CDP-DG(i-15:0/i-15:0); Coenzyme A; Cytidine monophosphate; Cytidine triphosphate; Dihydroxyacetone phosphate; Glycerol 3-phosphate; Hydrogen Ion; Isopentadecanoyl-CoA; LysoPA(i-15:0/0:0); NAD; NADH; PA(i-15:0/i-15:0); PG(16:0/16:0); Phosphate; Pyrophosphate; Water